One subsystem of EhepatopenaeiTH1 (maureencarey/paradigm), a genome-scale metabolic model of an organism or community that the file does not name: 3 reactions.
The model file names no subsystems; reactions are grouped by the subsystem or pathway that their identifiers have in BiGG, VMH, KEGG or MetaCyc, so a group may be only a fragment of its pathway.

reaction | equation | compartment | EC | gene rule | PMID
Formimidoyltransferase cyclodeaminase | N-Formimidoyl-L-glutamate + H+ + 5,6,7,8-Tetrahydrofolate → 5-Formiminotetrahydrofolate + L-Glutamate | cytoplasm | 2.1.2.5, 4.3.1.4 | - | -
Histidase r | L-Histidine → Ammonium + Urocanate | cytoplasm | 4.3.1.3 | - | -
Urocanase | H2O + Urocanate → 4-Imidazolone-5-propanoate | cytoplasm | 4.2.1.49 | - | -

Subsystem: Histidine metabolism